One subsystem of AGORA2 Escherichia coli FRIK1999, a genome-scale metabolic model of Escherichia coli FRIK1999, version 2.01: 5 reactions and 3 genes.

reaction | equation | compartment | EC | gene rule | PMID
salicylate,NADH:oxygen oxidoreductase | 4-Hydroxymethylsalicylate + 2 H+ + NADH + O2 -> 4-Hydroxymethylcatechol + CO2 + H2O + NAD+ | cytosol | 1.14.13.1 | WP_000170147.1 | -
salicylate,NADH:oxygen oxidoreductase | 2 H+ + m-Cresotic acid + NADH + O2 -> 4-Methylcatechol + CO2 + H2O + NAD+ | cytosol | 1.14.13.1 | WP_000170147.1 | -
Spore photoproduct lyase (EC 4.1.99.-) | 2-Methylnaphthalene + Fumarate -> Naphthyl-2-methyl-succinic acid | cytosol | 4.1.99.- | WP_001076997.1 | -
Acetyl-CoA:acetoacetyl-CoA transferase, alpha subunit (EC 2.8.3.8) | Naphthyl-2-methyl-succinic acid + Succinyl-CoA <-> Naphthyl-2-methyl-succinyl-CoA + Succinate | cytosol | 2.8.3.- | BF05_RS14005 and BF05_RS14005 | -
salicylate,NADH:oxygen oxidoreductase | 3-Methylsalicylate + 2 H+ + NADH + O2 -> 3-Methylcatechol + CO2 + H2O + NAD+ | cytosol | 1.14.13.1 | WP_000170147.1 | -

Subsystem: Naphthalene degradation